One subsystem of AGORA2 Enterococcus faecalis B16457, a genome-scale metabolic model of Enterococcus faecalis B16457, version 2.01: 11 reactions and 11 genes.

reaction | equation | compartment | EC | gene rule | PMID
aspartate kinase, irreversible | L-aspartate + ATP → 4-Phospho-L-aspartate + ADP | cytosol | - | 1151187.3.2578.peg | -
aspartate-semialdehyde dehydrogenase | L-Aspartate 4-semialdehyde + NADP+ + phosphate ⇌ 4-Phospho-L-aspartate + H+ + NADPH | cytosol | 1.2.1.11 | 1151187.3.1842_2.peg or 1151187.3.1843_2.peg | -
glycine cleavage complex | S-Aminomethyldihydrolipoylprotein + 5,6,7,8-Tetrahydrofolate → Dihydrolipolprotein + 5,10-Methylenetetrahydrofolate + Ammonium | cytosol | 2.1.2.10 | unknown gene and Q95_RS07545 | -
glycine-cleavage complex | Dihydrolipolprotein + NAD+ → H+ + Lipoylprotein + NADH | cytosol | 1.8.1.4 | (unknown gene and Q95_RS07545) or (Q95_RS07545 and unknown genes | -
Glycine Hydroxymethyltransferase, Reversible | L-serine + 5,6,7,8-Tetrahydrofolate ⇌ Glycine + H2O + 5,10-Methylenetetrahydrofolate | cytosol | 2.1.2.1 | 1151187.3.716.peg | -
homoserine dehydrogenase (NADH) | L-homoserine + NAD+ ⇌ L-Aspartate 4-semialdehyde + H+ + NADH | cytosol | 1.1.1.3 | 1151187.3.847.peg | -
homoserine dehydrogenase (NADPH) | L-homoserine + NADP+ ⇌ L-Aspartate 4-semialdehyde + H+ + NADPH | cytosol | 1.1.1.3 | 1151187.3.847.peg | -
homoserine kinase | ATP + L-homoserine → ADP + H+ + O-phosphonato-L-homoserine(2-) | cytosol | 2.7.1.39 | 1151187.3.849_6.peg | -
Threonine Synthase | H2O + O-phosphonato-L-homoserine(2-) → phosphate + L-threonine | cytosol | 4.2.3.1 | 1151187.3.848.peg | -
3-Phospho-D-glycerateNAD+ 2-oxidoreductase | 3-Phospho-D-glycerate + NAD+ ⇌ 3-phosphonatooxypyruvate(3-) + H+ + NADH | cytosol | 1.1.1.95 | 1151187.3.115.peg or 1151187.3.385.peg | -
serine-pyruvate aminotransferase | Pyruvate + L-serine ⇌ L-alanine + 3-hydroxypyruvate | cytosol | 2.6.1.51 | Q95_RS05090 and Q95_RS05090 | -

Subsystem: Glycine, serine, alanine, and threonine metabolism